Lactobacillus salivarius strain An84 (Tjmoutinho/Lactobacillus): Alanine, aspartate and glutamate metabolism
Organism: Ligilactobacillus salivarius
13 reactions and 15 genes.
The model file names no subsystems; reactions are grouped by the subsystem or pathway that their identifiers have in BiGG, VMH, KEGG or MetaCyc, so a group may be only a fragment of its pathway.

1. Succinate-semialdehyde:NADP+ oxidoreductase (rxn00509_c), EC 1.2.1.16, 1.2.1.79
   H2O + NADP + 4-Oxobutanoate → NADPH + Succinate + 2 H+  (cytosol)
   Genes: 1624__SBML_DOTNSBML_DOT__peg_._477

2. N-Acetyl-L-aspartate amidohydrolase (rxn00345_c), EC 3.5.1.15
   H2O + N-Acetyl-L-aspartate ⇌ Acetate + L-Aspartate  (cytosol)
   Genes: 1624__SBML_DOTNSBML_DOT__peg_._32

3. L-Aspartate:ammonia ligase (AMP-forming) (rxn00340_c), EC 6.3.1.1, 6.3.5.4
   ATP + NH3 + L-Aspartate → PPi + AMP + 2 H+ + L-Asparagine  (cytosol)
   Genes: 1624__SBML_DOTNSBML_DOT__peg_._329

4. L-Asparagine amidohydrolase (rxn00342_c), EC 3.5.1.1, 3.5.1.38
   H2O + L-Asparagine → NH3 + L-Aspartate  (cytosol)
   Genes: 1624__SBML_DOTNSBML_DOT__peg_._456 or 1624__SBML_DOTNSBML_DOT__peg_._831

5. L-Aspartate:2-oxoglutarate aminotransferase (rxn00260_c), EC 2.6.1.1
   2-Oxoglutarate + L-Aspartate ⇌ L-Glutamate + Oxaloacetate  (cytosol)
   Genes: 1624__SBML_DOTNSBML_DOT__peg_._1469 or 1624__SBML_DOTNSBML_DOT__peg_._219 or 1624__SBML_DOTNSBML_DOT__peg_._43

6. L-Glutamate:ammonia ligase (ADP-forming) (rxn00187_c), EC 6.3.1.2
   ATP + NH3 + L-Glutamate → ADP + Phosphate + L-Glutamine + H+  (cytosol)
   Genes: 1624__SBML_DOTNSBML_DOT__peg_._317

7. L-Glutamine amidohydrolase (rxn00189_c), EC 3.5.1.2, 3.5.1.38, 6.3.5.4
   H2O + L-Glutamine → NH3 + L-Glutamate  (cytosol)
   Genes: 1624__SBML_DOTNSBML_DOT__peg_._1824

8. L-Glutamate:NADP+ oxidoreductase (deaminating) (rxn00184_c), EC 1.4.1.3, 1.4.1.4
   H2O + NADP + L-Glutamate ⇌ NADPH + NH3 + 2-Oxoglutarate + H+  (cytosol)
   Genes: 1624__SBML_DOTNSBML_DOT__peg_._478

9. L-Citrulline:L-aspartate ligase (AMP-forming) (rxn01434_c), EC 6.3.4.5
   ATP + L-Aspartate + Citrulline ⇌ PPi + AMP + 2 H+ + L-Argininosuccinate  (cytosol)
   Genes: 1624__SBML_DOTNSBML_DOT__peg_._224

10. 2-(Nomega-L-arginino)succinate arginine-lyase (fumarate-forming) (rxn00802_c), EC 4.3.2.1
   L-Argininosuccinate ⇌ L-Arginine + Fumarate  (cytosol)
   Genes: 1624__SBML_DOTNSBML_DOT__peg_._223

11. Succinate-semialdehyde:NAD+ oxidoreductase (rxn00508_c), EC 1.2.1.16, 1.2.1.24
   H2O + NAD + 4-Oxobutanoate → NADH + Succinate + 2 H+  (cytosol)
   Genes: 1624__SBML_DOTNSBML_DOT__peg_._477

12. Carbon-dioxide:ammonia ligase (ADP-forming,carbamate-phosphorylating) (rxn00113_c), EC 6.3.4.16, 6.3.4.16-
   H2O + 2 ATP + CO2 + NH3 ⇌ 2 ADP + Phosphate + 3 H+ + Carbamoylphosphate  (cytosol)
   Genes: 1624__SBML_DOTNSBML_DOT__peg_._728

13. L-Alanine:NAD+ oxidoreductase (deaminating) (rxn00278_c), EC 1.4.1.1
   H2O + NAD + L-Alanine ⇌ NADH + NH3 + Pyruvate + H+  (cytosol)
   Genes: 1624__SBML_DOTNSBML_DOT__peg_._1602